Pathway: Aminoacyl-tRNA biosynthesis - Variovorax sp. PAMC 28711
KEGG pathway vaa00970
Organism: Variovorax sp. PAMC 28711 (Prokaryotes > Bacteria > Betaproteobacteria > Variovorax)
The steps and any description are KEGG's general ones. This genome's genes are matched to them by orthology.
Class: Genetic Information Processing > Translation

Reactions
  L-Asparaginyl-tRNA(Asn) => L-Aspartyl-tRNA(Asn). L-Asparaginyl-tRNA(Asn) + L-Glutamate + Orthophosphate + ADP <=> L-Aspartyl-tRNA(Asn) + L-Glutamine + ATP + H2O (R04212, EC 6.3.5.6). Catalysed by aspartyl-tRNA(Asn)/glutamyl-tRNA(Gln) amidotransferase subunit A: AX767_18810; aspartyl-tRNA(Asn)/glutamyl-tRNA(Gln) amidotransferase subunit B: gatB (AX767_09175).
  Glutaminyl-tRNA => L-Glutamyl-tRNA(Gln). Glutaminyl-tRNA + L-Glutamate + Orthophosphate + ADP <=> L-Glutamyl-tRNA(Gln) + L-Glutamine + ATP + H2O (R03905, EC 6.3.5.7). Catalysed by aspartyl-tRNA(Asn)/glutamyl-tRNA(Gln) amidotransferase subunit A: AX767_18810; aspartyl-tRNA(Asn)/glutamyl-tRNA(Gln) amidotransferase subunit B: gatB.
  L-Glutamate => L-Glutamyl-tRNA(Glu). tRNA(Glu) + L-Glutamate + ATP <=> L-Glutamyl-tRNA(Glu) + Diphosphate + AMP (R05578, EC 6.1.1.17). Catalysed by glutamyl-tRNA synthetase: AX767_03875.

Other genes on the map
  AX767_02200: tRNA-Ala [K14218]
  AX767_03870: tRNA-Ala [K14218]
  AX767_13105: tRNA-Ala [K14218]
  AX767_00225: tRNA-Arg [K14219]
  AX767_08545: tRNA-Arg [K14219]
  AX767_13765: tRNA-Arg [K14219]
  AX767_14245: tRNA-Arg [K14219]
  AX767_20460: tRNA-Asn [K14220]
  AX767_03860: tRNA-Asp [K14221]
  AX767_18420: tRNA-Cys [K14222]
  AX767_14185: tRNA-Gln [K14223]
  AX767_03865: tRNA-Glu [K14224]
  AX767_12725: tRNA-Gly [K14225]
  AX767_12935: tRNA-Gly [K14225]
  AX767_17790: tRNA-Gly [K14225]
  AX767_18415: tRNA-Gly [K14225]
  AX767_16830: tRNA-His [K14226]
  AX767_02205: tRNA-Ile [K14227]
  AX767_13100: tRNA-Ile [K14227]
  AX767_02460: tRNA-Leu [K14228]
  AX767_14705: tRNA-Leu [K14228]
  AX767_18390: tRNA-Leu [K14228]
  AX767_18425: tRNA-Leu [K14228]
  AX767_18785: tRNA-Leu [K14228]
  AX767_15585: tRNA-Lys [K14229]
  AX767_19340: tRNA-Lys [K14229]
  AX767_08065: tRNA-Met [K14230]
  AX767_13580: tRNA-Met [K14230]
  AX767_14240: tRNA-Met [K14230]
  AX767_12810: tRNA-Phe [K14231]
  AX767_00220: tRNA-Pro [K14232]
  AX767_05245: tRNA-Pro [K14232]
  AX767_17240: tRNA-Pro [K14232]
  AX767_04650: tRNA-Ser [K14233]
  AX767_14305: tRNA-Ser [K14233]
  AX767_18155: tRNA-Ser [K14233]
  AX767_19450: tRNA-Ser [K14233]
  AX767_04020: tRNA-Thr [K14234]
  AX767_05380: tRNA-Thr [K14234]
  AX767_12730: tRNA-Thr [K14234]
  AX767_12740: tRNA-Trp [K14235]
  AX767_12720: tRNA-Tyr [K14236]
  AX767_00940: tRNA-Val [K14237]
  AX767_16820: tRNA-Val [K14237]
  AX767_18770: tRNA-Val [K14237]
  AX767_04770: tRNA-Sec [K14238]
  AX767_09170: aspartyl/glutamyl-tRNA amidotransferase subunit
  AX767_09165: asparaginyl/glutamyl-tRNA amidotransferase subunit
